Nucleotide excision repair - Bifidobacterium longum subsp. longum BBMN68
KEGG pathway blb03420
Organism: Bifidobacterium longum subsp. longum BBMN68 (Prokaryotes > Bacteria > Actinomycetota > Bifidobacterium)
Projected from a reference pathway through KEGG orthologs, so not all of it need apply to this organism.
Class: Genetic Information Processing > Replication and repair

## Genes
* mfd (BBMN68_773): Mfd [K03723; EC 5.6.2.4]
* uvrA1 (BBMN68_394): UvrA1 [K03701]
* uvrA2 (BBMN68_833): UvrA2 [K03701]
* uvrB (BBMN68_740): UvrB [K03702]
* uvrC (BBMN68_395): UvrC [K03703]
* uvrD1 (BBMN68_138): UvrD1 [K03657; EC 5.6.2.4]
* uvrD2 (BBMN68_630): UvrD2 [K03657; EC 5.6.2.4]
* uvrD3 (BBMN68_959): UvrD3 [K03657; EC 5.6.2.4]
* polA (BBMN68_735): PolA [K02335; EC 2.7.7.7]
* lig (BBMN68_93): Lig [K01972; EC 6.5.1.2]
